Model Exported from COBRA Toolbox (emilpaulitz/PCM): Redox cofactors
Organism: an organism or community that the file does not name
3 reactions and 2 genes.

1. Alternative NAD(P)H-ubiquinone oxidoreductase C1, EC 1.10.3.11
   O2, oxygen + 2 Plastoquinol-9 + 84.8785 prot_G01140 → 2 H2O, water + 2 Plastoquinone-9  (chloroplast)
   Genes: ATTanz_1_4G29420

2. Alternative NAD(P)H-ubiquinone oxidoreductase C1, EC 1.6.5.9
   NADH + H+, proton + Plastoquinone-9 + 426.129 prot_G01515 → Plastoquinol-9 + NAD+  (chloroplast)
   Genes: ATTanz_1_5G17340

3. Alternative NAD(P)H-ubiquinone oxidoreductase C1, EC 1.6.5.9
   NADPH + H+, proton + Plastoquinone-9 + 426.129 prot_G01515 → NADP+ + Plastoquinol-9  (chloroplast)
   Genes: ATTanz_1_5G17340

Genes: ATTanz_1_4G29420, ATTanz_1_5G17340